# O-Antigen nucleotide sugar biosynthesis - Corynebacterium diphtheriae HC04
KEGG pathway cda00541
Organism: Corynebacterium diphtheriae HC04 (Prokaryotes > Bacteria > Actinomycetota > Corynebacterium)
Derived from the reference map by orthology, which does not show that the pathway is active here.
Class: Metabolism > Glycan biosynthesis and metabolism

[dTDP-L-Rha biosynthesis, Glc-1P => dTDP-L-Rha (module M00793, complete in this genome)]
1. D-Glucose 1-phosphate => dTDP-glucose. dTTP + D-Glucose 1-phosphate <=> Diphosphate + dTDP-glucose (R02328, EC 2.7.7.24). Catalysed by glucose-1-phosphate thymidylyltransferase: rmlA (CDHC04_0271).
2. dTDP-glucose => dTDP-4-oxo-6-deoxy-D-glucose. dTDP-glucose <=> dTDP-4-oxo-6-deoxy-D-glucose + H2O (R06513, EC 4.2.1.46). Catalysed by dTDP-glucose 4,6-dehydratase: rmlB (CDHC04_0273).
3. dTDP-4-oxo-6-deoxy-D-glucose <=> dTDP-4-dehydro-beta-L-rhamnose (R06514, EC 5.1.3.13). Catalysed by dTDP-4-dehydrorhamnose 3,5-epimerase/reductase: rmlD (CDHC04_0272).
4. dTDP-4-dehydro-beta-L-rhamnose => dTDP-L-rhamnose. dTDP-L-rhamnose + NADP+ <=> dTDP-4-dehydro-beta-L-rhamnose + NADPH + H+ (R02777, EC 1.1.1.133). Catalysed by dTDP-4-dehydrorhamnose 3,5-epimerase/reductase: rmlD.

[Further reactions]
- UDP-glucose => UDP-glucuronate. UDP-glucose + H2O + 2 NAD+ <=> UDP-glucuronate + 2 NADH + 2 H+ (R00286, EC 1.1.1.22). Catalysed by UDPglucose 6-dehydrogenase: CDHC04_2065.
- D-Mannose 1-phosphate <=> GDP-mannose. GTP + D-Mannose 1-phosphate <=> Diphosphate + GDP-mannose (R00885, EC 2.7.7.13). Catalysed by mannose-1-phosphate guanylyltransferase: CDHC04_0586.
- D-Glucose 1-phosphate <=> UDP-glucose. UTP + D-Glucose 1-phosphate <=> Diphosphate + UDP-glucose (R00289, EC 2.7.7.9). Catalysed by UTP--glucose-1-phosphate uridylyltransferase: galU (CDHC04_0782).
- N-Acetyl-alpha-D-glucosamine 1-phosphate => UDP-N-acetyl-alpha-D-glucosamine. UTP + N-Acetyl-alpha-D-glucosamine 1-phosphate <=> Diphosphate + UDP-N-acetyl-alpha-D-glucosamine (R00416, EC 2.7.7.23). Catalysed by bifunctional UDP-N-acetylglucosamine pyrophosphorylase / glucosamine-1-phosphate N-acetyltransferase: glmU (CDHC04_0819).

[Modules complete in this genome]
- dTDP-L-Rha biosynthesis, Glc-1P => dTDP-L-Rha (M00793)
